One subsystem of filtered-Reactions.tbl (DriesClose/Validation-PaRMMoSaHN), a genome-scale metabolic model of an organism or community that the file does not name: 11 reactions and 7 genes.

1. CTP: 2-C-Methyl-D-erythritol 4-phosphate cytidylyltransferase, EC 2.7.7.60
   CTP + 2-C-methyl-D-erythritol4-phosphate <-> PPi + 4--cytidine5-diphospho-2-C-methyl-D-erythritol  (cytosol)
   Genes: EGBHEG_23665

2. ATP:4-(Cytidine 5'-diphospho)-2-C-methyl-D-erythritol 2-phosphotransferase, EC 2.7.1.148
   ATP + 4--cytidine5-diphospho-2-C-methyl-D-erythritol -> H+ + ADP + 2-phospho-4--cytidine5-diphospho-2-C-methyl-D-erythritol  (cytosol)
   Genes: EGBHEG_24640

3. 2-Phospho-4-(cytidine 5'-diphospho)-2-C-methyl-D-erythritol CMP-lyase (cyclizing), EC 4.6.1.12
   2-phospho-4--cytidine5-diphospho-2-C-methyl-D-erythritol -> CMP + 2-C-methyl-D-erythritol2-4-cyclodiphosphate  (cytosol)
   Genes: EGBHEG_23665

4. (E)-4-hydroxy-3-methylbut-2-en-1-yl-diphosphate:protein-disulfide, EC 1.17.7.1, 1.17.4.3
   2-C-methyl-D-erythritol2-4-cyclodiphosphate + Protein dithiol -> H2O + 1-Hydroxy-2-methyl-2-butenyl 4-diphosphate + Protein disulfide  (cytosol)
   Genes: EGBHEG_19655

5. isopentenyl-diphosphate:NAD(P)+ oxidoreductase, EC 1.17.7.4, 1.17.1.2
   H+ + NADPH + 1-Hydroxy-2-methyl-2-butenyl 4-diphosphate -> H2O + NADP + Isopentenyldiphosphate  (cytosol)
   Genes: EGBHEG_03945 or EGBHEG_03950

6. dimethyallyl diphosphate:NADP+ oxidoreductase, EC 1.17.7.4, 1.17.1.2
   H+ + NADPH + 1-Hydroxy-2-methyl-2-butenyl 4-diphosphate -> H2O + NADP + DMAPP  (cytosol)
   Genes: EGBHEG_03945 or EGBHEG_03950

7. 1-hydroxy-2-methyl-2-(E)-butenyl 4-diphosphate reductase (dmpp), EC 1.17.7.4, 1.17.1.2
   H2O + NAD + DMAPP -> H+ + NADH + 1-Hydroxy-2-methyl-2-butenyl 4-diphosphate  (cytosol)
   Genes: EGBHEG_03945 or EGBHEG_03950

8. isopentenyl-diphosphate:NAD+ oxidoreductase, EC 1.17.7.4, 1.17.1.2
   H+ + NADH + 1-Hydroxy-2-methyl-2-butenyl 4-diphosphate -> H2O + NAD + Isopentenyldiphosphate  (cytosol)
   Genes: EGBHEG_03945 or EGBHEG_03950

9. (E)-4-hydroxy-3-methylbut-2-enyl-diphosphate synthase, EC 1.17.7.3
   2 H+ + 2-C-methyl-D-erythritol2-4-cyclodiphosphate + 2 Reducedferredoxin -> H2O + 1-Hydroxy-2-methyl-2-butenyl 4-diphosphate + 2 Oxidizedferredoxin  (cytosol)
   Genes: EGBHEG_19655

10. 1-Deoxy-D-xylulose-5-phosphate pyruvate-lyase (carboxylating), EC 2.2.1.7, 4.1.3.37
   H+ + Pyruvate + Glyceraldehyde3-phosphate -> CO2 + 1-deoxy-D-xylulose5-phosphate  (cytosol)
   Genes: EGBHEG_22070

11. 1-Deoxy-D-xylulose-5-phosphate isomeroreductase, EC 1.1.1.267
   NADP + 2-C-methyl-D-erythritol4-phosphate <-> H+ + NADPH + 1-deoxy-D-xylulose5-phosphate  (cytosol)
   Genes: EGBHEG_19645

Subsystem: methylerythritol phosphate pathway II